Mada106 (Talon-Jost/SynCom): 9-cis, 11-trans-octadecadienoyl-CoA degradation (isomerase-dependent, yeast)
Organism: an organism or community that the file does not name
29 reactions and 5 genes.

1. Succinyl-CoA:acetyl-CoA C-acyltransferase, EC 2.3.1.9, 2.3.1.16
   CoA + 3-Oxoadipyl-CoA -> Acetyl-CoA + Succinyl-CoA  (cytosol)
   Genes: gnl_DSMZ_unitig_0_quiver_consensus_1456255_1457514 or gnl_DSMZ_unitig_0_quiver_consensus_2229361_2230407
   KEGG R00829; MetaNetX MNXR94967

2. acetyl-CoA:propanoyl-CoA 2-C-acetyltransferase, EC 2.3.1.9, 2.3.1.16
   Acetyl-CoA + Propionyl-CoA <-> CoA + 2-Methylacetoacetyl-CoA  (cytosol)
   Genes: gnl_DSMZ_unitig_0_quiver_consensus_1456255_1457514 or gnl_DSMZ_unitig_0_quiver_consensus_2229361_2230407
   KEGG R00927; MetaNetX MNXR95195

3. butanoyl-CoA:acetyl-CoA C-butanoyltransferase, EC 2.3.1.9, 2.3.1.16
   Acetyl-CoA + Butyryl-CoA <-> CoA + 3-Oxohexanoyl-CoA  (cytosol)
   Genes: gnl_DSMZ_unitig_0_quiver_consensus_1456255_1457514 or gnl_DSMZ_unitig_0_quiver_consensus_2229361_2230407
   KEGG R01177; MetaNetX MNXR95196

4. Octanoyl-CoA:acetyl-CoA C-acyltransferase, EC 2.3.1.9, 2.3.1.16
   Acetyl-CoA + Octanoyl-CoA <-> CoA + 3-Oxodecanoyl-CoA  (cytosol)
   Genes: gnl_DSMZ_unitig_0_quiver_consensus_1456255_1457514 or gnl_DSMZ_unitig_0_quiver_consensus_2229361_2230407
   KEGG R03778; MetaNetX MNXR95198

5. myristoyl-CoA:acetylCoA C-myristoyltransferase, EC 2.3.1.9, 2.3.1.16
   Acetyl-CoA + Myristoyl-CoA <-> CoA + 3-Oxopalmitoyl-CoA  (cytosol)
   Genes: gnl_DSMZ_unitig_0_quiver_consensus_1456255_1457514 or gnl_DSMZ_unitig_0_quiver_consensus_2229361_2230407
   KEGG R03991; MetaNetX MNXR95203

6. Decanoyl-CoA:acetyl-CoA C-acyltransferase, EC 2.3.1.9, 2.3.1.16
   Acetyl-CoA + Decanoyl-CoA <-> CoA + 3-Oxododecanoyl-CoA  (cytosol)
   Genes: gnl_DSMZ_unitig_0_quiver_consensus_1456255_1457514 or gnl_DSMZ_unitig_0_quiver_consensus_2229361_2230407
   KEGG R04742; MetaNetX MNXR95200

7. Hexanoyl-CoA:acetyl-CoA C-acyltransferase, EC 2.3.1.9, 2.3.1.16
   Acetyl-CoA + Hexanoyl-CoA <-> CoA + 3-Oxooctanoyl-CoA  (cytosol)
   Genes: gnl_DSMZ_unitig_0_quiver_consensus_1456255_1457514 or gnl_DSMZ_unitig_0_quiver_consensus_2229361_2230407
   KEGG R04747; MetaNetX MNXR109092

8. rxn03796, EC 2.3.1.9, 2.3.1.16
   CoA + Benzoyl acetyl-CoA <-> H+ + Acetyl-CoA + Benzoyl-CoA  (cytosol)
   Genes: gnl_DSMZ_unitig_0_quiver_consensus_1456255_1457514 or gnl_DSMZ_unitig_0_quiver_consensus_2229361_2230407
   KEGG R05506; MetaNetX MNXR109642

9. Acyl-CoA:acetyl-CoA C-acyltransferase, EC 2.3.1.9, 2.3.1.16
   Acetyl-CoA + Acyl-CoA <-> CoA + 3-Oxoacyl-CoA  (cytosol)
   Genes: gnl_DSMZ_unitig_0_quiver_consensus_1456255_1457514 or gnl_DSMZ_unitig_0_quiver_consensus_2229361_2230407
   KEGG R00391; MetaNetX MNXR100928

10. Lauroyl-CoA:acetyl-CoA C-acyltransferase, EC 2.3.1.9, 2.3.1.16
   Acetyl-CoA + Lauroyl-CoA <-> CoA + 3-Oxotetradecanoyl-CoA  (cytosol)
   Genes: gnl_DSMZ_unitig_0_quiver_consensus_1456255_1457514 or gnl_DSMZ_unitig_0_quiver_consensus_2229361_2230407
   KEGG R03858; MetaNetX MNXR95201

11. rxn07681, EC 2.3.1.9, 2.3.1.16
   Acetyl-CoA + OPC6-CoA <-> CoA + 3-Oxo-OPC8-CoA  (cytosol)
   Genes: gnl_DSMZ_unitig_0_quiver_consensus_1456255_1457514 or gnl_DSMZ_unitig_0_quiver_consensus_2229361_2230407
   KEGG R07891; MetaNetX MNXR111474

12. rxn07685, EC 2.3.1.9, 2.3.1.16
   Acetyl-CoA + OPC4-CoA <-> CoA + 3-Oxo-OPC6-CoA  (cytosol)
   Genes: gnl_DSMZ_unitig_0_quiver_consensus_1456255_1457514 or gnl_DSMZ_unitig_0_quiver_consensus_2229361_2230407
   KEGG R07895; MetaNetX MNXR111478

13. rxn07689, EC 2.3.1.9, 2.3.1.16
   Acetyl-CoA + (+)-7-Isojasmonic acid CoA <-> CoA + 3-Oxo-OPC4-CoA  (cytosol)
   Genes: gnl_DSMZ_unitig_0_quiver_consensus_1456255_1457514 or gnl_DSMZ_unitig_0_quiver_consensus_2229361_2230407
   KEGG R07899; MetaNetX MNXR111482

14. rxn07727, EC 2.3.1.9, 2.3.1.16
   Acetyl-CoA + (4Z,7Z,10Z,13Z,16Z,19Z)-Docosahexaenoyl-CoA <-> CoA + (6Z,9Z,12Z,15Z,18Z,21Z)-3-Oxotetracosahexa-6,9,12,15,18,21-enoyl-CoA  (cytosol)
   Genes: gnl_DSMZ_unitig_0_quiver_consensus_1456255_1457514 or gnl_DSMZ_unitig_0_quiver_consensus_2229361_2230407
   KEGG R07937; MetaNetX MNXR111520

15. rxn07743, EC 2.3.1.9, 2.3.1.16
   Acetyl-CoA + (4Z,7Z,10Z,13Z,16Z)-Docosapentaenoyl-CoA <-> CoA + (6Z,9Z,12Z,15Z,18Z)-3-Oxotetracosapenta-6,9,12,15,18-enoyl-CoA  (cytosol)
   Genes: gnl_DSMZ_unitig_0_quiver_consensus_1456255_1457514 or gnl_DSMZ_unitig_0_quiver_consensus_2229361_2230407
   KEGG R07953; MetaNetX MNXR111536

16. 7-methyl-3-oxo-6-octenoyl-CoA:acetyl-CoA C-acyltransferase, EC 2.3.1.9, 2.3.1.16
   CoA + 7-Methyl-3-oxo-6-octenoyl-CoA <-> Acetyl-CoA + 5-Methylhex-4-enoyl-CoA  (cytosol)
   Genes: gnl_DSMZ_unitig_0_quiver_consensus_1456255_1457514 or gnl_DSMZ_unitig_0_quiver_consensus_2229361_2230407
   KEGG R08091; MetaNetX MNXR111670

17. 3-methylcrotonyl-CoA:acetyl-CoA C-acyltransferase, EC 2.3.1.9, 2.3.1.16
   CoA + 5-Methyl-3-oxo-4-hexenoyl-CoA <-> H+ + Acetyl-CoA + Dimethylacryloyl-CoA  (cytosol)
   Genes: gnl_DSMZ_unitig_0_quiver_consensus_1456255_1457514 or gnl_DSMZ_unitig_0_quiver_consensus_2229361_2230407
   KEGG R08095; MetaNetX MNXR111674

18. 3-cis-Dodecenoyl-CoA delta3-cis-delta2-trans-isomerase, EC 5.3.3.8
   (3Z)-Dodecenoyl-CoA <-> H+ + (2E)-Dodecenoyl-CoA  (cytosol)
   Genes: gnl_DSMZ_unitig_0_quiver_consensus_41105_43258
   KEGG R04100; MetaNetX MNXR108657

19. cis,cis-3,6-Dodecadienoyl-CoA delta3-cis-delta2-trans-isomerase, EC 5.3.3.8
   cis,cis-3,6-Dodecadienoyl-CoA <-> trans,cis-Lauro-2,6-dienoyl-CoA  (cytosol)
   Genes: gnl_DSMZ_unitig_0_quiver_consensus_41105_43258
   KEGG R04756; MetaNetX MNXR109096

20. acetyl-CoA C-acyltransferase, putative / 3-ketoacyl-CoA thiolase, putative, EC 2.3.1.9, 2.3.1.16
   CoA + 3alpha,7alpha-Dihydroxy-5beta-24-oxocholestanoyl-CoA -> Propionyl-CoA + Chenodeoxyglycocholoyl-CoA  (cytosol)
   Genes: gnl_DSMZ_unitig_0_quiver_consensus_1456255_1457514 or gnl_DSMZ_unitig_0_quiver_consensus_2229361_2230407

21. hexadecenoyl-coa cis-trans isomerization, EC 5.3.3.8
   Hexadecenoyl-CoA -> H+ + (2E)-Hexadecenoyl-CoA  (cytosol)
   Genes: gnl_DSMZ_unitig_0_quiver_consensus_41105_43258

22. 3-ketoacyl-CoA thiolase, EC 2.3.1.9, 2.3.1.16
   CoA + 3-Oxostearoyl-CoA -> H+ + Acetyl-CoA + Palmitoyl-CoA  (cytosol)
   Genes: gnl_DSMZ_unitig_0_quiver_consensus_1456255_1457514 or gnl_DSMZ_unitig_0_quiver_consensus_2229361_2230407

23. acyl-CoA oxidase (hexadecanoyl-CoA), peroxisomal, EC 1.3.3.6
   O2 + Palmitoyl-CoA -> H2O2 + (2E)-Hexadecenoyl-CoA  (cytosol)
   Genes: gnl_DSMZ_unitig_0_quiver_consensus_1452442_1450574 or gnl_DSMZ_unitig_0_quiver_consensus_2608946_2607795

24. Octadecenoyl-coa cis-trans isomerization, EC 5.3.3.8
   Octadecenoyl-CoA -> (2E)-Octadecenoyl-CoA  (cytosol)
   Genes: gnl_DSMZ_unitig_0_quiver_consensus_41105_43258

25. tetradecenoyl-coa cis-trans isomerization, EC 5.3.3.8
   Tetradecenoyl-CoA -> H+ + (2E)-Tetradecenoyl-CoA  (cytosol)
   Genes: gnl_DSMZ_unitig_0_quiver_consensus_41105_43258

26. acyl-CoA oxidase (octadecanoyl-CoA), peroxisomal, EC 1.3.3.6
   H+ + O2 + strcoa -> H2O2 + (2E)-Octadecenoyl-CoA  (cytosol)
   Genes: gnl_DSMZ_unitig_0_quiver_consensus_1452442_1450574 or gnl_DSMZ_unitig_0_quiver_consensus_2608946_2607795

27. acyl-CoA oxidase, EC 1.3.3.6
   O2 + Myristoyl-CoA -> H2O2 + (2E)-Tetradecenoyl-CoA  (cytosol)
   Genes: gnl_DSMZ_unitig_0_quiver_consensus_1452442_1450574 or gnl_DSMZ_unitig_0_quiver_consensus_2608946_2607795

28. acyl-CoA oxidase (dodecanoyl-CoA), peroxisomal, EC 1.3.3.6
   O2 + Lauroyl-CoA -> H2O2 + (2E)-Dodecenoyl-CoA  (cytosol)
   Genes: gnl_DSMZ_unitig_0_quiver_consensus_1452442_1450574 or gnl_DSMZ_unitig_0_quiver_consensus_2608946_2607795

29. acyl-CoA oxidase (decanoyl-CoA), peroxisomal, EC 1.3.3.6
   O2 + Decanoyl-CoA -> H2O2 + (2E)-Decenoyl-CoA  (cytosol)
   Genes: gnl_DSMZ_unitig_0_quiver_consensus_1452442_1450574 or gnl_DSMZ_unitig_0_quiver_consensus_2608946_2607795

Genes: gnl_DSMZ_unitig_0_quiver_consensus_1456255_1457514, gnl_DSMZ_unitig_0_quiver_consensus_2229361_2230407, gnl_DSMZ_unitig_0_quiver_consensus_41105_43258, gnl_DSMZ_unitig_0_quiver_consensus_1452442_1450574, gnl_DSMZ_unitig_0_quiver_consensus_2608946_2607795